Pathway: Monobactam biosynthesis - Mycobacterium canettii CIPT 140010059
KEGG pathway mce00261
Organism: Mycobacterium canettii CIPT 140010059 (Prokaryotes > Bacteria > Actinomycetota > Mycobacterium)
The steps and any description are KEGG's general ones. This genome's genes are matched to them by orthology.
Only part of this genome's gene assignments is listed here.
Class: Metabolism > Biosynthesis of other secondary metabolites

Reactions:
L-4-Hydroxyphenylglycine + L-Arginine + L-Serine => Nocardicin G. 5 ATP + 3 L-4-Hydroxyphenylglycine + L-Arginine + L-Serine + H2O <=> 5 AMP + 5 Diphosphate + Nocardicin G + L-4-Hydroxyphenylglycyl-L-arginine (R10880). Catalysed by MbtH protein: mbtH (MCAN_24091).
L-Aspartate => 4-Phospho-L-aspartate. ATP + L-Aspartate <=> ADP + 4-Phospho-L-aspartate (R00480, EC 2.7.2.4). Catalysed by aspartate kinase: ask (MCAN_37311).
Sulfate => Adenylyl sulfate. ATP + Sulfate <=> Diphosphate + Adenylyl sulfate (R00529, EC 2.7.7.4). Catalysed by bifunctional enzyme CysN/CysC: cysN (MCAN_13021); sulfate adenylyltransferase subunit 2: cysD (MCAN_13011).
Pyruvate + L-Aspartate 4-semialdehyde => (2S,4S)-4-Hydroxy-2,3,4,5-tetrahydrodipicolinate. L-Aspartate 4-semialdehyde + Pyruvate <=> (2S,4S)-4-Hydroxy-2,3,4,5-tetrahydrodipicolinate + H2O (R10147, EC 4.3.3.7). Catalysed by 4-hydroxy-tetrahydrodipicolinate synthase: dapA (MCAN_27801).
(2S,4S)-4-Hydroxy-2,3,4,5-tetrahydrodipicolinate => 2,3,4,5-Tetrahydrodipicolinate. 2,3,4,5-Tetrahydrodipicolinate + NAD+ + H2O <=> (2S,4S)-4-Hydroxy-2,3,4,5-tetrahydrodipicolinate + NADH + H+ (R04198, EC 1.17.1.8). Catalysed by 4-hydroxy-tetrahydrodipicolinate reductase: dapB (MCAN_28011).
(2S,4S)-4-Hydroxy-2,3,4,5-tetrahydrodipicolinate => 2,3,4,5-Tetrahydrodipicolinate. 2,3,4,5-Tetrahydrodipicolinate + NADP+ + H2O <=> (2S,4S)-4-Hydroxy-2,3,4,5-tetrahydrodipicolinate + NADPH + H+ (R04199, EC 1.17.1.8). Catalysed by 4-hydroxy-tetrahydrodipicolinate reductase: dapB.

Other genes on the map:
asd (MCAN_37301): aspartate-semialdehyde dehydrogenase ASD (ASA dehydrogenase) (ASADH) (aspartic semialdehyde dehydrogenase) (L-aspartate-beta-semialdehyde dehydrogenase) [K00133; EC 1.2.1.11]
